Glycerophospholipid metabolism in Lactiplantibacillus plantarum
Subsystem of Lactobacillus plantarum strain BDGP2 (Tjmoutinho/Lactobacillus), a genome-scale metabolic model of Lactiplantibacillus plantarum. It holds 10 reactions and 11 genes.
The model file names no subsystems; reactions are grouped by the subsystem or pathway that their identifiers have in BiGG, VMH, KEGG or MetaCyc, so a group may be only a fragment of its pathway.

1. sn-Glycero-3-phosphocholine glycerophosphohydrolase (rxn00758_c), EC 3.1.4.2, 3.1.4.46
   H2O + Glycerophosphocholine → H+ + Glycerol-3-phosphate + Choline  (cytosol)
   Genes: 1590_._549_._peg_._1071 or 1590_._549_._peg_._1319 or 1590_._549_._peg_._1721

2. sn-Glycerol-3-phosphate:oxygen 2-oxidoreductase (rxn00614_c), EC 1.1.3.21
   O2 + Glycerol-3-phosphate → H2O2 + Glycerone-phosphate  (cytosol)
   Genes: 1590_._549_._peg_._3032

3. sn-Glycerol-3-phosphate:NADP+ 2-oxidoreductase (rxn00612_c), EC 1.1.1.94
   NADP + Glycerol-3-phosphate ⇌ NADPH + H+ + Glycerone-phosphate  (cytosol)
   Genes: 1590_._549_._peg_._3376 or 1590_._549_._peg_._3376

4. sn-Glycerol-3-phosphate:NAD+ 2-oxidoreductase (rxn00611_c), EC 1.1.1.8, 1.1.1.94
   NAD + Glycerol-3-phosphate ⇌ NADH + H+ + Glycerone-phosphate  (cytosol)
   Genes: 1590_._549_._peg_._3376 or 1590_._549_._peg_._3376

5. Acyl-CoA:glycerone-phosphate O-acyltransferase (rxn05919_c), EC 2.3.1.42
   Glycerone-phosphate + Acyl-CoA ⇌ CoA + Acylglycerone phosphate  (cytosol)
   Genes: 1590_._549_._peg_._1683

6. sn-Glycero-3-phosphoethanolamine glycerophosphohydrolase (rxn01073_c), EC 3.1.4.2, 3.1.4.46
   H2O + Glycerophosphoethanolamine ⇌ H+ + Glycerol-3-phosphate + Aminoethanol  (cytosol)
   Genes: 1590_._549_._peg_._1071 or 1590_._549_._peg_._1319 or 1590_._549_._peg_._1721

7. CTP:sn-glycerol-3-phosphate cytidylyltransferase (rxn00621_c), EC 2.7.7.39
   CTP + Glycerol-3-phosphate ⇌ PPi + CDPglycerol  (cytosol)
   Genes: 1590_._549_._peg_._1384 or 1590_._549_._peg_._1446

8. ethanolamine ammonia-lyase (acetaldehyde-forming) (rxn00539_c), EC 4.3.1.7
   Aminoethanol ⇌ NH3 + Acetaldehyde  (cytosol)
   Genes: 1590_._549_._peg_._2322

9. ATP:choline phosphotransferase (rxn00751_c), EC 2.7.1.32
   ATP + Choline ⇌ ADP + H+ + Phosphocholine  (cytosol)
   Genes: 1590_._549_._peg_._924

10. CTP:ethanolamine-phosphate cytidylyltransferase (rxn01479_c), EC 2.7.7.14
   CTP + Phosphoethanolamine ⇌ PPi + CDPethanolamine  (cytosol)
   Genes: 1590_._549_._peg_._1114

Genes: 1590_._549_._peg_._2322, 1590_._549_._peg_._3032, 1590_._549_._peg_._3376, 1590_._549_._peg_._1071, 1590_._549_._peg_._1319, 1590_._549_._peg_._1721, 1590_._549_._peg_._1114, 1590_._549_._peg_._924, 1590_._549_._peg_._1683, 1590_._549_._peg_._1384, 1590_._549_._peg_._1446